AB141P03 (celawson87/reverseEcology): genome-scale metabolic model of an organism or community that the file does not name
File AB141P03.xml in the GitHub repository celawson87/reverseEcology.

The model has 309 reactions, 448 metabolites and 181 genes. Metabolites by compartment: cytosol 447, extracellular 1.
The model file names no subsystems; reactions are grouped by the subsystem or pathway that their identifiers have in BiGG, VMH, KEGG or MetaCyc, so a group may be only a fragment of its pathway.

Subsystems (reactions, genes):
- Reactions with no subsystem: 96, 38
- Pyrimidine metabolism: 18, 14
- Purine metabolism: 17, 7
- Cysteine and methionine metabolism: 12, 11
- Glycolysis / Gluconeogenesis: 12, 16
- Glycine, serine and threonine metabolism: 9, 10
- Folate biosynthesis: 9, 5
- Citrate cycle (TCA cycle): 8, 8
- Phenylalanine, tyrosine and tryptophan biosynthesis: 8, 6
- Terpenoid backbone biosynthesis: 7, 3
- Histidine metabolism: 6, 7
- Arginine and proline metabolism: 6, 5
- Fatty acid elongation: 6, 1
- Amino sugar and nucleotide sugar metabolism: 5, 4
- Ubiquinone and other terpenoid-quinone biosynthesis: 5, 5
- Pantothenate and CoA biosynthesis: 5, 3
- One carbon pool by folate: 5, 3
- Pyruvate metabolism: 5, 6
- Pentose phosphate pathway: 5, 5
- Vitamin B6 metabolism: 5, 5
- Nicotinate and nicotinamide metabolism: 5, 4
- Alanine, aspartate and glutamate metabolism: 4, 4
- Glycerophospholipid metabolism: 4, 2
- Streptomycin biosynthesis: 3, 4
- Carotenoid biosynthesis: 3, 1
- Propanoate metabolism: 3, 1
- Thiamine metabolism: 2, 2
- Inositol phosphate metabolism: 2, 1
- beta-Alanine metabolism: 2, 3
- Glycerolipid metabolism: 2, 3
- Porphyrin and chlorophyll metabolism: 2, 3
- Fructose and mannose metabolism: 2, 3
- Valine, leucine and isoleucine biosynthesis: 2, 2
- long-chain fatty acid activation: 2, 3
- aerobic respiration I (cytochrome c): 2, 3
- Lysine degradation: 1, 1
- Transport: 1, 14
- Methane metabolism: 1, 1
- Lipopolysaccharide biosynthesis: 1, 1
- superpathway of chorismate metabolism: 1, 1
- Peptidoglycan biosynthesis: 1, 1
- Butanoate metabolism: 1, 3
- ophiobolin F biosynthesis: 1, 1
- Glutathione metabolism: 1, 1
- ATP biosynthesis: 1, 2
- sedoheptulose bisphosphate bypass: 1, 1
- Galactose metabolism: 1, 1
- Valine, leucine and isoleucine degradation: 1, 1
- Nitrogen metabolism: 1, 1
- superpathway of histidine, purine, and pyrimidine biosynthesis: 1, 1
- Fatty acid biosynthesis: 1, 3
- Lysine biosynthesis: 1, 1
- Fatty Acid Degradation: 1, 1
- Carbon fixation pathways in prokaryotes: 1, 2
- D-Alanine metabolism: 1, 1